One subsystem of filtered-Reactions.tbl (DriesClose/Validation-PaRMMoSaHN), a genome-scale metabolic model of an organism or community that the file does not name: 34 reactions and 5 genes.

- H+ + NADH + But-2-enoyl-[acyl-carrier protein] -> NAD + Butyryl-ACP in the cytosol. Butyryl-[acyl-carrier protein]:malonyl-CoA C-acyltransferase(decarboxylating, oxoacyl- and enoyl-reducing) (EC 1.3.1.9), encoded by HFBJIN_05815 or HFBJIN_05820.
- H+ + Butyryl-ACP + Malonyl-acyl-carrierprotein- -> CO2 + 3-Oxohexanoyl-[acp] + ACP in the cytosol. butyryl-[acyl-carrier protein]:malonyl-[acyl-carrier-protein] C-acyltransferase (decarboxylating) (EC 2.3.1.179, 2.3.1.41), encoded by HFBJIN_05810 or HFBJIN_05820 or HFBJIN_05830 or HFBJIN_20365.
- Acetyl-CoA + ACP <-> CoA + Acetyl-ACP in the cytosol. acetyl-CoA:[acyl-carrier-protein] S-acetyltransferase (EC 2.3.1.180), encoded by HFBJIN_05810 or HFBJIN_05820.
- H+ + Malonyl-acyl-carrierprotein- + Acetyl-ACP -> CO2 + Acetoacetyl-ACP + ACP in the cytosol. Acyl-[acyl-carrier-protein]:malonyl-[acyl-carrier-protein] C-acyltransferase (decarboxylating) (EC 2.3.1.179, 2.3.1.41), encoded by HFBJIN_05810 or HFBJIN_05820 or HFBJIN_05830 or HFBJIN_20365.
- H+ + NADH + (2E)-Tetradecenoyl-[acp] -> NAD + Myristoyl-ACP in the cytosol. Tetradecanoyl-[acyl-carrier protein]:malonyl-CoA C-acyltransferase(decarboxylating, oxoacyl- and enoyl-reducing) (EC 1.3.1.9), encoded by HFBJIN_05815 or HFBJIN_05820.
- H+ + Myristoyl-ACP + Malonyl-acyl-carrierprotein- -> CO2 + 3-oxohexadecanoyl-acp + ACP in the cytosol. Tetradecanoyl-[acyl-carrier protein]:malonyl-[acyl-carrier-protein] C-acyltransferase (decarboxylating) (EC 2.3.1.179, 2.3.1.41), encoded by HFBJIN_05810 or HFBJIN_05820 or HFBJIN_05830 or HFBJIN_20365.
- H+ + NADH + (2E)-Dodecenoyl-[acp] -> NAD + Dodecanoyl-ACP in the cytosol. Dodecanoyl-[acyl-carrier protein]:malonyl-CoA C-acyltransferase(decarboxylating, oxoacyl- and enoyl-reducing) (EC 1.3.1.9), encoded by HFBJIN_05815 or HFBJIN_05820.
- H+ + Dodecanoyl-ACP + Malonyl-acyl-carrierprotein- -> CO2 + 3-oxotetradecanoyl-acp + ACP in the cytosol. dodecanoyl-[acyl-carrier-protein]:malonyl-[acyl-carrier-protein] C-acyltransferase (decarboxylating) (EC 2.3.1.179, 2.3.1.41), encoded by HFBJIN_05810 or HFBJIN_05820 or HFBJIN_05830 or HFBJIN_20365.
- H+ + NADH + (2E)-Octenoyl-[acp] -> NAD + Octanoyl-ACP in the cytosol. Octanoyl-[acyl-carrier protein]:malonyl-CoA C-acyltransferase(decarboxylating, oxoacyl- and enoyl-reducing) (EC 1.3.1.9), encoded by HFBJIN_05815 or HFBJIN_05820.
- H+ + Octanoyl-ACP + Malonyl-acyl-carrierprotein- -> CO2 + 3-oxodecanoyl-acp + ACP in the cytosol. Octanoyl-[acyl-carrier protein]:malonyl-[acyl-carrier-protein] C-acyltransferase (decarboxylating) (EC 2.3.1.179, 2.3.1.41), encoded by HFBJIN_05810 or HFBJIN_05820 or HFBJIN_05830 or HFBJIN_20365.
- H+ + NADH + (2E)-Hexenoyl-[acp] -> NAD + Hexanoyl-ACP in the cytosol. Hexanoyl-[acyl-carrier protein]:malonyl-CoA C-acyltransferase(decarboxylating, oxoacyl- and enoyl-reducing) (EC 1.3.1.9), encoded by HFBJIN_05815 or HFBJIN_05820.
- H+ + Hexanoyl-ACP + Malonyl-acyl-carrierprotein- -> CO2 + 3-oxooctanoyl-acp + ACP in the cytosol. hexanoyl-[acyl-carrier protein]:malonyl-[acyl-carrier-protein] C-acyltransferase (decarboxylating) (EC 2.3.1.179, 2.3.1.41), encoded by HFBJIN_05810 or HFBJIN_05820 or HFBJIN_05830 or HFBJIN_20365.
- H+ + NADH + (2E)-Decenoyl-[acp] -> NAD + Decanoyl-ACP in the cytosol. Decanoyl-[acyl-carrier protein]:malonyl-CoA C-acyltransferase(decarboxylating, oxoacyl- and enoyl-reducing) (EC 1.3.1.9), encoded by HFBJIN_05815 or HFBJIN_05820.
- H+ + Decanoyl-ACP + Malonyl-acyl-carrierprotein- -> CO2 + 3-oxododecanoyl-acp + ACP in the cytosol. Decanoyl-[acyl-carrier protein]:malonyl-[acyl-carrier-protein] C-acyltransferase (decarboxylating) (EC 2.3.1.179, 2.3.1.41), encoded by HFBJIN_05810 or HFBJIN_05820 or HFBJIN_05830 or HFBJIN_20365.
- H+ + NADH + (2E)-Hexadecenoyl-[acp] -> NAD + hexadecanoyl-acp in the cytosol. Hexadecanoyl-[acyl-carrier protein]:malonyl-CoA C-acyltransferase(decarboxylating, oxoacyl- and enoyl-reducing) (EC 1.3.1.9), encoded by HFBJIN_05815 or HFBJIN_05820.
- H+ + NADH + trans-2,3-Dehydroacyl-[acyl-carrier protein] -> NAD + Acyl-[acyl-carrier protein] in the cytosol. acyl-[acyl-carrier-protein]:NAD+ oxidoreductase (EC 1.3.1.9), encoded by HFBJIN_05815.
- H+ + NADH + (2E)-Octadecenoyl-[acp] -> NAD + Stearoyl-[acyl-carrier protein] in the cytosol. rxn07579 (EC 1.3.1.9), encoded by HFBJIN_05815.
- H+ + Malonyl-acyl-carrierprotein- + cis-dec-3-enoyl-[acyl-carrier protein] -> CO2 + ACP + 3-oxo-cis-dodec-5-enoyl-[acyl-carrier protein] in the cytosol. 3-oxoacyl-[acyl-carrier-protein] synthase (n-C12:1) (EC 2.3.1.179, 2.3.1.41), encoded by HFBJIN_05830 or HFBJIN_20365.
- H+ + NADH + trans-3-cis-5-dodecenoyl-[acyl-carrier protein] <-> NAD + cis-dodec-5-enoyl-[acyl-carrier protein] in the cytosol. enoyl-[acyl-carrier-protein] reductase (NADH) (n-C12:1) (EC 1.3.1.9), encoded by HFBJIN_05815.
- H+ + Malonyl-acyl-carrierprotein- + cis-dodec-5-enoyl-[acyl-carrier protein] -> CO2 + ACP + 3-oxo-cis-myristol-7-eoyl-[acyl-carrier protein] in the cytosol. 3-oxoacyl-[acyl-carrier-protein] synthase (n-C14:1) (EC 2.3.1.179, 2.3.1.41), encoded by HFBJIN_05830 or HFBJIN_20365.
- H+ + NADH + trans-3-cis-7-myristoleoyl-[acyl-carrier protein] <-> NAD + Tetradecenoyl-ACP in the cytosol. enoyl-[acyl-carrier-protein] reductase (NADH) (n-C14:1) (EC 1.3.1.9), encoded by HFBJIN_05815.
- H+ + Malonyl-acyl-carrierprotein- + Tetradecenoyl-ACP -> CO2 + ACP + 3-oxo-cis-palm-9-eoyl-[acyl-carrier protein] in the cytosol. 3-oxoacyl-[acyl-carrier-protein] synthase (n-C16:1) (EC 2.3.1.179, 2.3.1.41), encoded by HFBJIN_05830 or HFBJIN_20365.
- H+ + NADH + (2E)-Hexadecenoyl-[acp] -> NAD + Palmitoyl-ACP in the cytosol. trans hexadecenoyl-[acp] reductase (EC 1.3.1.9), encoded by HFBJIN_05815.
- H+ + Malonyl-acyl-carrierprotein- + Palmitoyl-ACP -> CO2 + ACP + 3-Oxooctadecanoyl-[acyl-carrier protein] in the cytosol. 3-oxoacyl-[acyl-carrier-protein] synthase (n-C18:0) (EC 2.3.1.179, 2.3.1.41), encoded by HFBJIN_05830 or HFBJIN_20365.
- H+ + NADH + trans-3-cis-9-palmitoleoyl-[acyl-carrier protein] <-> NAD + Hexadecenoyl-ACP in the cytosol. enoyl-[acyl-carrier-protein] reductase (NADH) (n-C16:1) (EC 1.3.1.9), encoded by HFBJIN_05815.
- H+ + Malonyl-acyl-carrierprotein- + Hexadecenoyl-ACP -> CO2 + ACP + 3-oxo-cis-vacc-11-enoyl-[acyl-carrier protein] in the cytosol. 3-oxoacyl-[acyl-carrier-protein] synthase (n-C18:1) (EC 2.3.1.179, 2.3.1.41), encoded by HFBJIN_05830 or HFBJIN_20365.
- H+ + NADH + trans-3-cis-11-vacceoyl-[acyl-carrier protein] <-> NAD + Octadecenoyl-ACP in the cytosol. enoyl-[acyl-carrier-protein] reductase (NADH) (n-C18:1) (EC 1.3.1.9), encoded by HFBJIN_05815.
- H+ + Acetyl-CoA + Malonyl-acyl-carrierprotein- -> CO2 + CoA + Acetoacetyl-ACP in the cytosol. beta-ketoacyl-ACP synthase (2) (EC 2.3.1.180), encoded by HFBJIN_05810.
- 12 H+ + 8 NADPH + 4 Malonyl-acyl-carrierprotein- + Iso-C6:0 ACP -> 4 H2O + 4 CO2 + 8 NADP + 4 ACP + Iso-C14:0 ACP in the cytosol. b-ketoacyl synthetase (Iso-C14:0) (EC 2.3.1.179, 2.3.1.41), encoded by HFBJIN_05830 or HFBJIN_20365.
- 12 H+ + 8 NADPH + 4 Malonyl-acyl-carrierprotein- + Iso-C7:0 ACP -> 4 H2O + 4 CO2 + 8 NADP + 4 ACP + iso-C15:0 ACP in the cytosol. b-ketoacyl synthetase (Iso-C15:0) (EC 2.3.1.179, 2.3.1.41), encoded by HFBJIN_05830 or HFBJIN_20365.
- 15 H+ + 10 NADPH + 5 Malonyl-acyl-carrierprotein- + Fatty Acid (n-C5:0 ACP) -> 5 H2O + 5 CO2 + 10 NADP + 5 ACP + pentadecanoyl-ACP (n-C15:0ACP) in the cytosol. b-ketoacyl synthetase (C15:0) (EC 2.3.1.179, 2.3.1.41), encoded by HFBJIN_05830 or HFBJIN_20365.
- 15 H+ + 10 NADPH + 5 Malonyl-acyl-carrierprotein- + Iso-C6:0 ACP -> 5 H2O + 5 CO2 + 10 NADP + 5 ACP + Iso-C16:0 ACP in the cytosol. b-ketoacyl synthetase (Iso-C16:0) (EC 2.3.1.179, 2.3.1.41), encoded by HFBJIN_05830 or HFBJIN_20365.
- 18 H+ + 12 NADPH + 6 Malonyl-acyl-carrierprotein- + Fatty Acid (n-C5:0 ACP) -> 6 H2O + 6 CO2 + 12 NADP + 6 ACP + heptadecanoyl-ACP (n-C17:0ACP) in the cytosol. b-ketoacyl synthetase (C17:0) (EC 2.3.1.179, 2.3.1.41), encoded by HFBJIN_05830 or HFBJIN_20365.
- H+ + Malonyl-acyl-carrierprotein- -> CO2 + Acetyl-ACP in the cytosol. MALONYL-ACPDECARBOX-RXN (EC 2.3.1.179, 2.3.1.41), encoded by HFBJIN_05830 or HFBJIN_20365.

Genes: HFBJIN_05815, HFBJIN_05820, HFBJIN_05810, HFBJIN_05830, HFBJIN_20365

Subsystem: streptorubin B biosynthesis